Glycosylphosphatidylinositol (GPI)-anchor biosynthesis in an organism or community that the file does not name
Subsystem of curated_model_2017_09_19_11:19:20 (gulermalaria/iPfal17_curation), a genome-scale metabolic model of an organism or community that the file does not name. It holds 4 reactions and 2 genes.
The model file names no subsystems; reactions are grouped by the subsystem or pathway that their identifiers have in BiGG, VMH, KEGG or MetaCyc, so a group may be only a fragment of its pathway.

1. Phosphatidylinositol N-acetylglucosaminyltransferase
   phosphatidylinositol + UDP N acetyl D glucosamine => N-Acetyl-D-glucosaminylphosphatidylinositol + H + UDP  (cytoplasm)

2. N-Acetylglucosaminylphosphatidylinositol deacetylase, EC 3.5.1.89
   N-Acetyl-D-glucosaminylphosphatidylinositol + H2O => Acetate + D-glucosaminylphosphatidylinositol  (cytoplasm)
   Genes: PFF1190c

3. Glucosaminylphosphatidyl inositol acetyltransferase
   D-glucosaminylphosphatidylinositol + Palmitoyl CoA n C160CoA => Coenzyme_A + lucosaminyl-acylphosphatidylinositol  (cytoplasm)
   Genes: PFF0740c

4. GlcN-acylPI mannosyltransferase, endoplasmic reticulum
   0.1 Dolichyl phosphate D-mannose + lucosaminyl-acylphosphatidylinositol => 0.1 Dolichol_phosphate + H + mannosyl-glucosaminyl-acylphosphatidylinositiol  (cytoplasm)

Genes: PFF1190c, PFF0740c